De Novo Triacylglycerol Biosynthesis TG(20:4(5Z,8Z,11Z,14Z)/22:5(7Z,10Z,13Z,16Z,19Z)/22:6(4Z,7Z,10Z,13Z,16Z,19Z)) (SMP0024964, PW025839)

Organism: Homo sapiens
Category: Metabolic

Description
A triglyceride (TG, triacylglycerol, TAG, or triacylglyceride) is an ester derived from glycerol and three fatty acids. Triglycerides are the main constituents of body fat in humans and other animals, as well as vegetable fat. They are also present in the blood to enable the bidirectional transference of adipose fat and blood glucose from the liver, and are a major component of human skin oils. (Wikipedia) De novo biosynthesis of triglycerides is also known as the phosphatidic acid pathway, and it is mainly associated with the liver and adipose tissue. All membrane-localized enzymes are coloured dark green in the image. First, dihydroxyacetone phosphate (or glycerone phosphate) from glycolysis is used by the cytosolic enzyme glycerol-3-phosphate dehydrogenase [NAD(+)] to synthesize sn-glycerol 3-phosphate. Second, the mitochondrial outer membrane enzyme glycerol-3-phosphate acyltransferase esterifies an acyl-group to the sn-1 position of sn-glycerol 3-phosphate to form 1-acyl-sn-glycerol 3-phosphate (lysophosphatidic acid or LPA). The next three steps are localized to the endoplasmic reticulum membrane. The enzyme 1-acyl-sn-glycerol-3-phosphate acyltransferase converts LPA into phosphatidic acid (1,2-diacyl-sn-glycerol 3-phosphate) by esterifying an acyl-group to the sn-2 position of the glycerol backbone. Next, magnesium-dependent phosphatidate phosphatase catalyzes the conversion of phosphatidic acid into diacylglycerol. Last, the enzyme diacylglycerol O-acyltransferase synthesizes triacylglycerol from diacylglycerol and a fatty acyl-CoA.

Steps
1. NADH + Dihydroxyacetone phosphate + Hydrogen Ion => NAD + Glycerol 3-phosphate; catalysed by Glycerol-3-phosphate dehydrogenase [NAD(+)], cytoplasmic (GPD1)
2. Arachidonyl-CoA + Glycerol 3-phosphate => Coenzyme A + LPA(20:4(5Z,8Z,11Z,14Z)/0:0); catalysed by Glycerol-3-phosphate acyltransferase 1, mitochondrial (GPAM)
3. Clupanodonoyl-CoA + LPA(20:4(5Z,8Z,11Z,14Z)/0:0) => Coenzyme A + PA(20:4(5Z,8Z,11Z,14Z)/22:5(7Z,10Z,13Z,16Z,19Z)); catalysed by 1-acyl-sn-glycerol-3-phosphate acyltransferase alpha (AGPAT1)
4. Water + PA(20:4(5Z,8Z,11Z,14Z)/22:5(7Z,10Z,13Z,16Z,19Z)) => DG(20:4(5Z,8Z,11Z,14Z)/22:5(7Z,10Z,13Z,16Z,19Z)/0:0) + Phosphate; catalysed by Phosphatidate phosphatase LPIN1 (LPIN1)
5. DG(20:4(5Z,8Z,11Z,14Z)/22:5(7Z,10Z,13Z,16Z,19Z)/0:0) + Docosahexaenoyl-CoA => Coenzyme A + TG(20:4(5Z,8Z,11Z,14Z)/22:5(7Z,10Z,13Z,16Z,19Z)/22:6(4Z,7Z,10Z,13Z,16Z,19Z)); catalysed by Diacylglycerol O-acyltransferase 1 (DGAT1)

Linked pathways
Glycolysis via Dihydroxyacetone phosphate

Proteins
Glycerol-3-phosphate acyltransferase 1, mitochondrial (GPAM, Q9HCL2); Glycerol-3-phosphate dehydrogenase [NAD(+)], cytoplasmic (GPD1, P21695); 1-acyl-sn-glycerol-3-phosphate acyltransferase alpha (AGPAT1, Q99943); Diacylglycerol O-acyltransferase 1 (DGAT1, O75907); Phosphatidate phosphatase LPIN1 (LPIN1, Q14693)

Metabolites
Arachidonyl-CoA; Clupanodonoyl-CoA; Coenzyme A; DG(20:4(5Z,8Z,11Z,14Z)/22:5(7Z,10Z,13Z,16Z,19Z)/0:0); Dihydroxyacetone phosphate; Docosahexaenoyl-CoA; Glycerol 3-phosphate; Hydrogen Ion; LPA(20:4(5Z,8Z,11Z,14Z)/0:0); NAD; NADH; PA(20:4(5Z,8Z,11Z,14Z)/22:5(7Z,10Z,13Z,16Z,19Z)); Phosphate; TG(20:4(5Z,8Z,11Z,14Z)/22:5(7Z,10Z,13Z,16Z,19Z)/22:6(4Z,7Z,10Z,13Z,16Z,19Z)); Water

References
PMID 18238778, PMID 21873652, PMID 16214399, PMID 8944226, PMID 24549054, PMID 7772607, PMID 14702039, PMID 17974005